# Phenylalanine, tyrosine and tryptophan biosynthesis - Chlamydia trachomatis F/SWFPminus
KEGG pathway ctfw00400
Organism: Chlamydia trachomatis F/SWFPminus (Prokaryotes > Bacteria > Chlamydiota > Chlamydia)
The steps and any description are KEGG's general ones. This genome's genes are matched to them by orthology.
Class: Metabolism > Amino acid metabolism

## Shikimate pathway, phosphoenolpyruvate + erythrose-4P => chorismate (module M00022, complete in this genome)
(1) Phosphoenolpyruvate + D-Erythrose 4-phosphate => 2-Dehydro-3-deoxy-D-arabino-heptonate 7-phosphate. Phosphoenolpyruvate + D-Erythrose 4-phosphate + H2O <=> 2-Dehydro-3-deoxy-D-arabino-heptonate 7-phosphate + Orthophosphate (R01826, EC 2.5.1.54). Catalysed by 3-deoxy-7-phosphoheptulonate synthase: aroG (SWFP_4101).
(2) 2-Dehydro-3-deoxy-D-arabino-heptonate 7-phosphate => 3-Dehydroquinate. 2-Dehydro-3-deoxy-D-arabino-heptonate 7-phosphate <=> 3-Dehydroquinate + Orthophosphate (R03083, EC 4.2.3.4). Catalysed by 3-dehydroquinate synthase: aroB (SWFP_3971).
(3) 3-Dehydroquinate <=> 3-Dehydroshikimate. 3-Dehydroquinate <=> 3-Dehydroshikimate + H2O (R03084, EC 4.2.1.10). Catalysed by 3-dehydroquinate dehydratase / shikimate dehydrogenase: aroE (SWFP_3981).
(4) 3-Dehydroshikimate <=> Shikimate. Shikimate + NADP+ <=> 3-Dehydroshikimate + NADPH + H+ (R02413, EC 1.1.1.25). Catalysed by 3-dehydroquinate dehydratase / shikimate dehydrogenase: aroE.
(5) Shikimate => Shikimate 3-phosphate. ATP + Shikimate <=> ADP + Shikimate 3-phosphate (R02412, EC 2.7.1.71). Catalysed by shikimate kinase: aroL (SWFP_3951).
(6) Shikimate 3-phosphate <=> 5-O-(1-Carboxyvinyl)-3-phosphoshikimate. Phosphoenolpyruvate + Shikimate 3-phosphate <=> Orthophosphate + 5-O-(1-Carboxyvinyl)-3-phosphoshikimate (R03460, EC 2.5.1.19). Catalysed by 3-phosphoshikimate 1-carboxyvinyltransferase: aroA (SWFP_3941).
(7) 5-O-(1-Carboxyvinyl)-3-phosphoshikimate => Chorismate. 5-O-(1-Carboxyvinyl)-3-phosphoshikimate <=> Chorismate + Orthophosphate (R01714, EC 4.2.3.5). Catalysed by chorismate synthase: aroC (SWFP_3961).

## Further reactions
* Indoleglycerol phosphate <=> L-Tryptophan. L-Serine + Indoleglycerol phosphate <=> L-Tryptophan + D-Glyceraldehyde 3-phosphate + H2O (R02722, EC 4.2.1.20). Catalysed by tryptophan synthase alpha chain: trpA (SWFP_1791); tryptophan synthase beta chain: trpB (SWFP_1781).
* Phenylpyruvate <=> L-Phenylalanine. L-Phenylalanine + 2-Oxoglutarate <=> Phenylpyruvate + L-Glutamate (R00694, EC 2.6.1.1). Catalysed by aspartate aminotransferase: aspC (SWFP_6901).
* 3-(4-Hydroxyphenyl)pyruvate <=> L-Tyrosine. L-Tyrosine + 2-Oxoglutarate <=> 3-(4-Hydroxyphenyl)pyruvate + L-Glutamate (R00734, EC 2.6.1.1). Catalysed by aspartate aminotransferase: aspC.
* Indoleglycerol phosphate <=> Indole. Indoleglycerol phosphate <=> Indole + D-Glyceraldehyde 3-phosphate (R02340, EC 4.2.1.20). Catalysed by tryptophan synthase alpha chain: trpA; tryptophan synthase beta chain: trpB.
* Indole => L-Tryptophan. L-Serine + Indole <=> L-Tryptophan + H2O (R00674, EC 4.2.1.20). Catalysed by tryptophan synthase alpha chain: trpA; tryptophan synthase beta chain: trpB.

## Modules complete in this genome
* Shikimate pathway, phosphoenolpyruvate + erythrose-4P => chorismate (M00022)
